# Porphyrin metabolism - Paenibacillus sp. S02
KEGG pathway pasz00860
Organism: Paenibacillus sp. S02 (Prokaryotes > Bacteria > Bacilli > Paenibacillus)
Genes are placed on KEGG's reference pathway by orthology. The organism may not use every step.
Only part of this genome's gene assignments is listed here.
Class: Metabolism > Metabolism of cofactors and vitamins

Heme biosynthesis, plants and bacteria, glutamate => heme (module M00121, complete in this genome)
(1) L-Glutamate => L-Glutamyl-tRNA(Glu). tRNA(Glu) + L-Glutamate + ATP <=> L-Glutamyl-tRNA(Glu) + Diphosphate + AMP (R05578, EC 6.1.1.17). Catalysed by glutamyl-tRNA synthetase: gltX1 (KAI36_02157).
(2) L-Glutamyl-tRNA(Glu) => (S)-4-Amino-5-oxopentanoate. L-Glutamyl-tRNA(Glu) + NADPH + H+ <=> (S)-4-Amino-5-oxopentanoate + tRNA(Glu) + NADP+ (R04109, EC 1.2.1.70). Catalysed by glutamyl-tRNA reductase: hemA (KAI36_04111).
(3) (S)-4-Amino-5-oxopentanoate => 5-Aminolevulinate. Reaction R02272.
(4) 5-Aminolevulinate => Porphobilinogen. 2 5-Aminolevulinate <=> Porphobilinogen + 2 H2O (R00036, EC 4.2.1.24). Catalysed by porphobilinogen synthase: hemB (KAI36_04106).
(5) Porphobilinogen => Hydroxymethylbilane. 4 Porphobilinogen + H2O <=> Hydroxymethylbilane + 4 Ammonia (R00084, EC 2.5.1.61). Catalysed by hydroxymethylbilane synthase: hemC (KAI36_04108).
(6) Hydroxymethylbilane => Uroporphyrinogen III. Hydroxymethylbilane <=> Uroporphyrinogen III + H2O (R03165, EC 4.2.1.75). Catalysed by uroporphyrinogen III methyltransferase / synthase: cysG (KAI36_04107).
(7) Uroporphyrinogen III => Coproporphyrinogen III. Uroporphyrinogen III <=> Coproporphyrinogen III + 4 CO2 (R03197, EC 4.1.1.37). Catalysed by uroporphyrinogen decarboxylase: hemE (KAI36_01807).
(8) Coproporphyrinogen III => Protoporphyrinogen IX. Reaction R03220 or R06895.
(9) Protoporphyrinogen IX => Protoporphyrin. Protoporphyrinogen IX + 3 Oxygen <=> Protoporphyrin + 3 Hydrogen peroxide (R03222, EC 1.3.3.4). Catalysed by protoporphyrinogen/coproporphyrinogen III oxidase: hemY_1 (KAI36_01809), hemY_2 (KAI36_03814).
(10) Protoporphyrin => Heme. Protoporphyrin + Fe2+ <=> Heme + 2 H+ (R00310, EC 4.98.1.1). Catalysed by protoporphyrin/coproporphyrin ferrochelatase: hemH (KAI36_01808).

Cobalamin biosynthesis, anaerobic, uroporphyrinogen III => sirohydrochlorin => cobyrinate a,c-diamide (module M00924, partly present)
(1) Uroporphyrinogen III => Precorrin 2. 2 S-Adenosyl-L-methionine + Uroporphyrinogen III <=> 2 S-Adenosyl-L-homocysteine + Precorrin 2 (R03194, EC 2.1.1.107). Catalysed by uroporphyrinogen III methyltransferase / synthase: cysG.
(2) Precorrin 2 => Sirohydrochlorin. Precorrin 2 + NAD+ <=> Sirohydrochlorin + NADH + H+ (R03947, EC 1.3.1.76). Catalysed by precorrin-2 dehydrogenase: sirC (KAI36_04109).
(3) Sirohydrochlorin => Cobalt-sirohydrochlorin. Reaction R05807.
(4) Cobalt-sirohydrochlorin => Cobalt-factor III. Cobalt-sirohydrochlorin + S-Adenosyl-L-methionine <=> Cobalt-factor III + S-Adenosyl-L-homocysteine (R05808, EC 2.1.1.151). Catalysed by precorrin-2/cobalt-factor-2 C20-methyltransferase: cbiL (KAI36_05008).
(5) Cobalt-factor III => Cobalt-precorrin 4. Reaction R11580.
(6) Cobalt-precorrin 4 => Cobalt-precorrin 5A. Cobalt-precorrin 4 + S-Adenosyl-L-methionine <=> Cobalt-precorrin 5A + S-Adenosyl-L-homocysteine (R05810, EC 2.1.1.271). Catalysed by precorrin-4/cobalt-precorrin-4 C11-methyltransferase: cbiF (KAI36_05007).
(7) Cobalt-precorrin 5A => Cobalt-precorrin 5B. Cobalt-precorrin 5A + H2O <=> Cobalt-precorrin 5B + Acetaldehyde (R07772, EC 3.7.1.12). Catalysed by cobalt-precorrin 5A hydrolase: cbiG (KAI36_05006).
(8) Cobalt-precorrin 5B => Cobalt-precorrin 6. Cobalt-precorrin 5B + S-Adenosyl-L-methionine <=> Cobalt-precorrin 6 + S-Adenosyl-L-homocysteine (R07773, EC 2.1.1.195). Catalysed by cobalt-precorrin-5B (C1)-methyltransferase: cbiD (KAI36_05010).
(9) Cobalt-precorrin 6 => Cobalt-dihydro-precorrin 6. Cobalt-precorrin 6 + NADH + H+ <=> Cobalt-dihydro-precorrin 6 + NAD+ (R05812, EC 1.3.1.106). Catalysed by precorrin-6A/cobalt-precorrin-6A reductase: cbiJ (KAI36_05012).
(10) Cobalt-dihydro-precorrin 6 => Cobalt-precorrin 7. Cobalt-dihydro-precorrin 6 + S-Adenosyl-L-methionine <=> Cobalt-precorrin 7 + S-Adenosyl-L-homocysteine + CO2 (R07774, EC 2.1.1.196). Catalysed by precorrin-6B C5,15-methyltransferase / cobalt-precorrin-6B C5,C15-methyltransferase: cbiET (KAI36_05009).
(11) Cobalt-precorrin 7 => Cobalt-precorrin 8. Cobalt-precorrin 7 + S-Adenosyl-L-methionine <=> Cobalt-precorrin 8 + S-Adenosyl-L-homocysteine (R07775, EC 2.1.1.289). Catalysed by precorrin-6B C5,15-methyltransferase / cobalt-precorrin-6B C5,C15-methyltransferase: cbiET.
(12) Cobalt-precorrin 8 <=> Cobyrinate (R05814, EC 5.4.99.60). Catalysed by precorrin-8X/cobalt-precorrin-8 methylmutase: cbiC (KAI36_05011).
(13) Cobyrinate => Cob(II)yrinate a,c diamide. Cobyrinate + 2 L-Glutamine + 2 ATP + 2 H2O <=> Cob(II)yrinate a,c diamide + 2 L-Glutamate + 2 ADP + 2 Orthophosphate (R05815, EC 6.3.5.11). Catalysed by cobyrinic acid a,c-diamide synthase: cbiA (KAI36_05005).

Cobalamin biosynthesis, cobyrinate a,c-diamide => cobalamin (module M00122, partly present)
(1) Cob(II)yrinate a,c diamide => Adenosyl cobyrinate a,c diamide. 2 ATP + 2 Cob(II)yrinate a,c diamide + [Reduced NADPH---hemoprotein reductase] <=> 2 Triphosphate + 2 Adenosyl cobyrinate a,c diamide + [Oxidized NADPH---hemoprotein reductase] (R12184, EC 2.5.1.17). Catalysed by cob(I)alamin adenosyltransferase: yvqK (KAI36_01502).
(2) Adenosyl cobyrinate a,c diamide => Adenosyl cobyrinate hexaamide. Adenosyl cobyrinate a,c diamide + 4 L-Glutamine + 4 ATP + 4 H2O <=> Adenosyl cobyrinate hexaamide + 4 L-Glutamate + 4 Orthophosphate + 4 ADP (R05225, EC 6.3.5.10). Catalysed by adenosylcobyric acid synthase: cobQ (KAI36_01389).
(3) Adenosyl cobyrinate hexaamide => Adenosyl cobinamide. Reaction R07302.
(4) Adenosyl cobinamide => Adenosyl cobinamide phosphate. Adenosyl cobinamide + ATP <=> Adenosyl cobinamide phosphate + ADP (R05221, EC 2.7.1.156). Catalysed by adenosylcobinamide kinase / adenosylcobinamide-phosphate guanylyltransferase: cobP (KAI36_01387). Alternatively: Adenosyl cobinamide + GTP <=> Adenosyl cobinamide phosphate + GDP (R06558, EC 2.7.1.156). Catalysed by adenosylcobinamide kinase / adenosylcobinamide-phosphate guanylyltransferase: cobP.
(5) Adenosyl cobinamide phosphate => Adenosine-GDP-cobinamide. Adenosyl cobinamide phosphate + GTP <=> Adenosine-GDP-cobinamide + Diphosphate (R05222, EC 2.7.7.62). Catalysed by adenosylcobinamide kinase / adenosylcobinamide-phosphate guanylyltransferase: cobP.
(6) New starting compound: Dimethylbenzimidazole => N1-(5-Phospho-alpha-D-ribosyl)-5,6-dimethylbenzimidazole. Nicotinate D-ribonucleotide + Dimethylbenzimidazole <=> Nicotinate + N1-(5-Phospho-alpha-D-ribosyl)-5,6-dimethylbenzimidazole + H+ (R04148, EC 2.4.2.21). Catalysed by nicotinate-nucleotide--dimethylbenzimidazole phosphoribosyltransferase: cobT (KAI36_01386).
(7) N1-(5-Phospho-alpha-D-ribosyl)-5,6-dimethylbenzimidazole => alpha-Ribazole. Reaction R04594.
(8) Adenosine-GDP-cobinamide + alpha-Ribazole => Cobamide coenzyme. Cobamide coenzyme + GMP <=> Adenosine-GDP-cobinamide + alpha-Ribazole (R05223, EC 2.7.8.26). Catalysed by adenosylcobinamide-GDP ribazoletransferase: cobS (KAI36_01388).

Heme biosynthesis, bacteria, glutamyl-tRNA => coproporphyrin III => heme (module M00926, partly present)
(1) L-Glutamyl-tRNA(Glu) => (S)-4-Amino-5-oxopentanoate. Reaction R04109 (hemA), as in step 2 of module M00121.
(2) (S)-4-Amino-5-oxopentanoate => 5-Aminolevulinate. Reaction R02272.
(3) 5-Aminolevulinate => Porphobilinogen. Reaction R00036 (hemB), as in step 4 of module M00121.
(4) Porphobilinogen => Hydroxymethylbilane. Reaction R00084 (hemC), as in step 5 of module M00121.
(5) Hydroxymethylbilane => Uroporphyrinogen III. Reaction R03165 (cysG), as in step 6 of module M00121.
(6) Uroporphyrinogen III => Coproporphyrinogen III. Reaction R03197 (hemE), as in step 7 of module M00121.
(7) Coproporphyrinogen III => Coproporphyrin III. Coproporphyrinogen III + 3 Oxygen <=> Coproporphyrin III + 3 Hydrogen peroxide (R04178, EC 1.3.3.15). Catalysed by protoporphyrinogen/coproporphyrinogen III oxidase: hemY_1, hemY_2.
(8) Coproporphyrin III => Fe-coproporphyrin III. Fe-coproporphyrin III + 2 H+ <=> Coproporphyrin III + Fe2+ (R11329, EC 4.99.1.9). Catalysed by protoporphyrin/coproporphyrin ferrochelatase: hemH.
(9) Fe-coproporphyrin III => Heme. Reaction R11522.

Cobalamin biosynthesis, aerobic, uroporphyrinogen III => precorrin 2 => cobyrinate a,c-diamide (module M00925, partly present)
(1) Uroporphyrinogen III => Precorrin 2. Reaction R03194 (cysG), as in step 1 of module M00924.
(2) Precorrin 2 => Precorrin 3A. S-Adenosyl-L-methionine + Precorrin 2 <=> S-Adenosyl-L-homocysteine + Precorrin 3A + H+ (R03948, EC 2.1.1.130). Catalysed by precorrin-2/cobalt-factor-2 C20-methyltransferase: cbiL.
(3) Precorrin 3A => Precorrin 3B. Reaction R05217.
(4) Precorrin 3B => Precorrin 4. Reaction R05180.
(5) Precorrin 4 => Precorrin 5. S-Adenosyl-L-methionine + Precorrin 4 <=> S-Adenosyl-L-homocysteine + Precorrin 5 (R05181, EC 2.1.1.133). Catalysed by precorrin-4/cobalt-precorrin-4 C11-methyltransferase: cbiF.
(6) Precorrin 5 => Precorrin 6X. Reaction R05219.
(7) Precorrin 6X => Precorrin 6Y. Precorrin 6Y + NADP+ <=> Precorrin 6X + NADPH + H+ (R05150, EC 1.3.1.54). Catalysed by precorrin-6A/cobalt-precorrin-6A reductase: cbiJ.
(8) Precorrin 6Y => Precorrin 8X. 2 S-Adenosyl-L-methionine + Precorrin 6Y <=> 2 S-Adenosyl-L-homocysteine + Precorrin 8X + CO2 (R05149, EC 2.1.1.132). Catalysed by precorrin-6B C5,15-methyltransferase / cobalt-precorrin-6B C5,C15-methyltransferase: cbiET.
(9) Precorrin 8X <=> Hydrogenobyrinate (R05177, EC 5.4.99.61). Catalysed by precorrin-8X/cobalt-precorrin-8 methylmutase: cbiC.
(10) Hydrogenobyrinate => Hydrogenobyrinate a,c diamide. Hydrogenobyrinate + 2 L-Glutamine + 2 ATP + 2 H2O <=> Hydrogenobyrinate a,c diamide + 2 Orthophosphate + 2 L-Glutamate + 2 ADP (R05224, EC 6.3.5.9). Catalysed by cobyrinic acid a,c-diamide synthase: cbiA.
(11) Hydrogenobyrinate a,c diamide => Cob(II)yrinate a,c diamide. Reaction R05227.

Further reactions
  Fe-coproporphyrin III => Heme. Fe-coproporphyrin III + 2 S-Adenosyl-L-methionine <=> Heme + 2 CO2 + 2 5'-Deoxyadenosine + 2 L-Methionine (R12002, EC 1.3.98.6). Catalysed by AdoMet-dependent heme synthase: mftC (KAI36_03815).
  Cob(I)yrinate a,c diamide => Adenosyl cobyrinate a,c diamide. Cob(I)yrinate a,c diamide + ATP <=> Adenosyl cobyrinate a,c diamide + Triphosphate (R05220, EC 2.5.1.17). Catalysed by cob(I)alamin adenosyltransferase: yvqK.
  Uroporphyrinogen I => Coproporphyrinogen I. Uroporphyrinogen I <=> Coproporphyrinogen I + 4 CO2 (R04972, EC 4.1.1.37). Catalysed by uroporphyrinogen decarboxylase: hemE.
  Heme => Heme O. Heme + H2O + trans,trans-Farnesyl diphosphate <=> Heme O + Diphosphate (R07411, EC 2.5.1.141). Catalysed by heme o synthase: ctaB1 (KAI36_04361).
  Cob(I)alamin => Cobamide coenzyme. ATP + Cob(I)alamin <=> Triphosphate + Cobamide coenzyme (R01492, EC 2.5.1.17). Catalysed by cob(I)alamin adenosyltransferase: yvqK.
  L-Threonine O-3-phosphate => D-1-Aminopropan-2-ol O-phosphate. L-Threonine O-3-phosphate <=> D-1-Aminopropan-2-ol O-phosphate + CO2 (R06530, EC 4.1.1.81). Catalysed by threonine-phosphate decarboxylase: cobD_1 (KAI36_01379).
  Cobinamide => Adenosyl cobinamide. ATP + Cobinamide <=> Triphosphate + Adenosyl cobinamide (R07268, EC 2.5.1.17). Catalysed by cob(I)alamin adenosyltransferase: yvqK.

Modules complete in this genome
  Heme biosynthesis, plants and bacteria, glutamate => heme (M00121)
